Chloroalkane and chloroalkene degradation - Corynebacterium pseudotuberculosis CIP 52.97
KEGG pathway coi00625
Organism: Corynebacterium pseudotuberculosis CIP 52.97 (Prokaryotes > Bacteria > Actinomycetota > Corynebacterium)
The steps and any description are KEGG's general ones. This genome's genes are matched to them by orthology.
Class: Metabolism > Xenobiotics biodegradation and metabolism

Reactions:
trans-3-Chloro-2-propene-1-ol => trans-3-Chloroallyl aldehyde. trans-3-Chloro-2-propene-1-ol + NAD+ <=> trans-3-Chloroallyl aldehyde + NADH + H+ (R05233, EC 1.1.1.1). Catalysed by alcohol dehydrogenase, propanol-preferring: adhP (CPCIP5297_09785).
cis-3-Chloro-2-propene-1-ol => cis-3-Chloroallyl aldehyde. cis-3-Chloro-2-propene-1-ol + NAD+ <=> cis-3-Chloroallyl aldehyde + NADH + H+ (R05234, EC 1.1.1.1). Catalysed by alcohol dehydrogenase, propanol-preferring: adhP.
